Pyruvate metabolism in an organism or community that the file does not name
Subsystem of BC05_46 (blhansen/GEM_method_review), a genome-scale metabolic model of an organism or community that the file does not name. It holds 8 reactions and 23 genes.
The model file names no subsystems; reactions are grouped by the subsystem or pathway that their identifiers have in BiGG, VMH, KEGG or MetaCyc, so a group may be only a fragment of its pathway.

- acetate + ATP(4-) + coenzyme A(4-) -> acetyl-CoA(4-) + AMP(2-) + diphosphate(3-) in the cytoplasm. acetyl-CoA synthetase (EC 6.2.1.1), encoded by HGNC:15814 or HGNC:21298.
- hydroxyacetone + H+ + NADPH(4-) + dioxygen -> 2 H2O + methylglyoxal + NADP(3-) in the cytoplasm. acetol monooxygenase, encoded by HGNC:2631.
- (S)-lactaldehyde + NAD(1-) -> H+ + methylglyoxal + NADH(2-) in the cytoplasm. alcohol dehydrogenase (L-lactaldehyde) (EC 1.1.1.21, 1.1.1.6, 1.1.1.78), encoded by HGNC:16354 or (HGNC:249 and HGNC:250) or (HGNC:249 and HGNC:251) or HGNC:249 or (HGNC:250 and HGNC:251) or HGNC:250 or HGNC:251 or HGNC:252 or HGNC:253 or HGNC:255 or HGNC:256 or HGNC:28697.
- hydroxyacetone + H+ + NADPH(4-) -> (S)-propane-1,2-diol + NADP(3-) in the cytoplasm. aldose reductase (acetol), encoded by HGNC:380 or HGNC:381 or HGNC:389.
- dihydrolipoamide + NAD(1-) <-> H+ + lipoamide + NADH(2-) in the mitochondrion. glycine-cleavage complex (lipoamide), mitochondrial (EC 1.8.1, 1.8.1.4), encoded by HGNC:2898 and HGNC:4208 and HGNC:4313 and HGNC:473.
- (S)-lactate + NAD(1-) <-> H+ + NADH(2-) + pyruvate in the mitochondrion. L-lactate dehydrogenase (EC 1.1.1.27), encoded by HGNC:19708 or HGNC:6535 or HGNC:6541.
- glyceraldehyde 3-phosphate(2-) -> methylglyoxal + phosphate in the cytoplasm. methyglyoxylate synthase 2 (from g3p), no gene assigned.
- 2 ferricytochrome c [mitochondrion] + (S)-lactate [cytoplasm] -> 2 ferrocytochrome c [mitochondrion] + 2 H+ [cytoplasm] + pyruvate [cytoplasm]. L-Lactate dehydrogenase, cytosolic/mitochondrial, encoded by HGNC:26516.

Genes: HGNC:15814, HGNC:21298, HGNC:2631, HGNC:16354, HGNC:249, HGNC:250, HGNC:251, HGNC:252, HGNC:253, HGNC:255, HGNC:256, HGNC:28697, HGNC:380, HGNC:381, HGNC:389, HGNC:2898, HGNC:4208, HGNC:4313, HGNC:473, HGNC:19708, HGNC:6535, HGNC:6541, HGNC:26516